Metabolic pathways - Pantoea stewartii subsp. stewartii (part 7 of 9)
KEGG pathway pstw01100
Organism: Pantoea stewartii subsp. stewartii (Prokaryotes > Bacteria > Enterobacteria > Pantoea)
Derived from the reference map by orthology, which does not show that the pathway is active here.

## Further reactions
(S)-Methylmalonate semialdehyde <=> L-3-Aminoisobutanoate. L-3-Aminoisobutanoate + 2-Oxoglutarate <=> (S)-Methylmalonate semialdehyde + L-Glutamate (R04188, EC 2.6.1.22). Catalysed by 4-aminobutyrate aminotransferase / (S)-3-amino-2-methylpropionate transaminase / 5-aminovalerate transaminase: DSJ_11615.
(9Z,12Z,15Z)-Octadecatrienoic acid <=> Phosphatidylcholine. Phosphatidylcholine + H2O <=> 1-Acyl-sn-glycero-3-phosphocholine + (9Z,12Z,15Z)-Octadecatrienoic acid (R07859, EC 3.1.1.4). Catalysed by phospholipase A1/A2: DSJ_22020.
(9Z,12Z,15Z)-Octadecatrienoic acid <=> Phosphatidylcholine. Phosphatidylcholine + H2O <=> 2-Acyl-sn-glycero-3-phosphocholine + (9Z,12Z,15Z)-Octadecatrienoic acid (R07860, EC 3.1.1.32). Catalysed by phospholipase A1/A2: DSJ_22020.
D-Phenylalanine <=> Phenylpyruvate. D-Phenylalanine + H2O + Quinone <=> Phenylpyruvate + Ammonia + Hydroquinone (R01374, EC 1.4.5.1). Catalysed by D-amino-acid dehydrogenase: DSJ_01430, DSJ_14870.
L-Phenylalanine <=> N-Acetyl-L-phenylalanine. Acetyl-CoA + L-Phenylalanine <=> CoA + N-Acetyl-L-phenylalanine (R00693, EC 2.3.1.53). Catalysed by L-phenylalanine/L-methionine N-acetyltransferase: DSJ_01155, DSJ_01675.
Mandelonitrile <=> Prunasin. Prunasin + H2O <=> Mandelonitrile + D-Glucose (R02558, EC 3.2.1.21). Catalysed by beta-glucosidase: DSJ_08985.
Prunasin <=> Amygdalin. Prunasin + D-Glucose <=> Amygdalin + H2O (R02985, EC 3.2.1.21). Catalysed by beta-glucosidase: DSJ_08985.
Quercetin <=> Isoquercitrin. Isoquercitrin + H2O <=> Quercetin + beta-D-Glucose (R13065, EC 3.2.1.21). Catalysed by beta-glucosidase: DSJ_08985.
Itaconate <=> Itaconyl-CoA. ATP + Itaconate + CoA <=> ADP + Orthophosphate + Itaconyl-CoA (R02404, EC 6.2.1.5). Catalysed by succinyl-CoA synthetase alpha subunit: DSJ_08335; succinyl-CoA synthetase beta subunit: DSJ_08330.
Glycerone phosphate <=> Methylglyoxal. Glycerone phosphate <=> Methylglyoxal + Orthophosphate (R01016, EC 4.2.3.3). Catalysed by methylglyoxal synthase: DSJ_09775.
2-Deoxy-5-keto-D-gluconic acid 6-phosphate <=> 2-Deoxy-5-keto-D-gluconic acid. 2-Deoxy-5-keto-D-gluconic acid + ATP <=> 2-Deoxy-5-keto-D-gluconic acid 6-phosphate + ADP (R05661, EC 2.7.1.92). Catalysed by 5-dehydro-2-deoxygluconokinase: DSJ_01290.
D-Ribulose 5-phosphate <=> D-Ribulose. ATP + D-Ribulose <=> ADP + D-Ribulose 5-phosphate (R01526, EC 2.7.1.16). Catalysed by L-ribulokinase: DSJ_13475.
GTP <=> GMP. GTP + H2O <=> GMP + Diphosphate (R00426, EC 3.6.1.9). Catalysed by nucleoside triphosphate diphosphatase: DSJ_05125.
GTP <=> Guanosine 3'-diphosphate 5'-triphosphate. ATP + GTP <=> AMP + Guanosine 3'-diphosphate 5'-triphosphate (R00429, EC 2.7.6.5). Catalysed by GTP pyrophosphokinase: DSJ_05120; GTP diphosphokinase / guanosine-3',5'-bis(diphosphate) 3'-diphosphatase: DSJ_00170.
Guanosine 3'-diphosphate 5'-triphosphate <=> Guanosine 3',5'-bis(diphosphate). Guanosine 3'-diphosphate 5'-triphosphate + H2O <=> Guanosine 3',5'-bis(diphosphate) + Orthophosphate (R03409, EC 3.6.1.11, 3.6.1.40). Catalysed by exopolyphosphatase / guanosine-5'-triphosphate,3'-diphosphate pyrophosphatase: DSJ_07830, DSJ_22220.
Guanosine 3',5'-bis(diphosphate) <=> GDP. Guanosine 3',5'-bis(diphosphate) + H2O <=> GDP + Diphosphate (R00336, EC 3.1.7.2). Catalysed by GTP diphosphokinase / guanosine-3',5'-bis(diphosphate) 3'-diphosphatase: DSJ_00170.
GDP <=> GTP. GTP + Pyruvate <=> GDP + Phosphoenolpyruvate (R00430, EC 2.7.1.40). Catalysed by pyruvate kinase: DSJ_13000, DSJ_15240.
GTP <=> 3',5'-Cyclic GMP. GTP <=> 3',5'-Cyclic GMP + Diphosphate (R00434, EC 4.6.1.1). Catalysed by adenylate cyclase, class 1: DSJ_22095.
GMP <=> Guanosine. ATP + Guanosine <=> ADP + GMP (R01228, EC 2.7.1.73). Catalysed by inosine kinase: DSJ_18975.
Guanine <=> GMP. GMP + Diphosphate <=> Guanine + 5-Phospho-alpha-D-ribose 1-diphosphate (R01229, EC 2.4.2.22, 2.4.2.8). Catalysed by hypoxanthine phosphoribosyltransferase: DSJ_06480; xanthine phosphoribosyltransferase: DSJ_19665.
Xanthine <=> Xanthosine 5'-phosphate. Xanthosine 5'-phosphate + Diphosphate <=> Xanthine + 5-Phospho-alpha-D-ribose 1-diphosphate (R02142, EC 2.4.2.22, 2.4.2.8). Catalysed by hypoxanthine phosphoribosyltransferase: DSJ_06480; xanthine phosphoribosyltransferase: DSJ_19665.
Xanthosine 5'-phosphate <=> Xanthosine. Xanthosine 5'-phosphate + H2O <=> Xanthosine + Orthophosphate (R02719, EC 3.1.3.5). Catalysed by 5'-nucleotidase: DSJ_08155; 5'/3'-nucleotidase: DSJ_05295; 5'-nucleotidase / UDP-sugar diphosphatase: ushA.
Xanthosine <=> Xanthine. Xanthosine + Orthophosphate <=> Xanthine + alpha-D-Ribose 1-phosphate (R02297, EC 2.4.2.1). Catalysed by purine-nucleoside phosphorylase: DSJ_20805; purine/pyrimidine-nucleoside phosphorylase: DSJ_05710.
dGTP <=> dGMP. dGTP + H2O <=> dGMP + Diphosphate (R01855, EC 3.6.1.-). Catalysed by XTP/dITP diphosphohydrolase: DSJ_04615, DSJ_25635.
dGTP <=> Deoxyguanosine. dGTP + H2O <=> Deoxyguanosine + Triphosphate (R01856, EC 3.1.5.1). Catalysed by dGTPase: DSJ_06600.
Deoxyguanosine <=> dGMP. dGMP + H2O <=> Deoxyguanosine + Orthophosphate (R01968, EC 3.1.3.5, 3.1.3.89). Catalysed by 5'-nucleotidase: DSJ_08155; 5'/3'-nucleotidase: DSJ_05295; 5'-nucleotidase: DSJ_15645; 5'-deoxynucleotidase: DSJ_17090; 5'-nucleotidase / UDP-sugar diphosphatase: ushA.
Deoxyguanosine <=> Guanine. Deoxyguanosine + Orthophosphate <=> Guanine + 2-Deoxy-D-ribose 1-phosphate (R01969, EC 2.4.2.1). Catalysed by purine-nucleoside phosphorylase: DSJ_20805.
GTP <=> dGTP. GTP + Formate <=> dGTP + CO2 + H2O (R11633, EC 1.1.98.6). Catalysed by ribonucleoside-triphosphate reductase (formate): DSJ_04155.
Dihydrofolate <=> Folate. Dihydrofolate + NAD+ <=> Folate + NADH + H+ (R02235, EC 1.5.1.3). Catalysed by dihydrofolate reductase: folA.
Folate <=> Tetrahydrofolate. Tetrahydrofolate + 2 NAD+ <=> Folate + 2 NADH + 2 H+ (R00937, EC 1.5.1.3). Catalysed by dihydrofolate reductase: folA.
Tetrahydrofolate <=> 10-Formyltetrahydrofolate. 10-Formyltetrahydrofolate + H2O <=> Formate + Tetrahydrofolate (R00944, EC 3.5.1.10). Catalysed by formyltetrahydrofolate deformylase: DSJ_14745.
Folinic acid <=> 5,10-Methenyltetrahydrofolate. ATP + Folinic acid + H+ <=> ADP + Orthophosphate + 5,10-Methenyltetrahydrofolate (R02301, EC 6.3.3.2). Catalysed by 5-formyltetrahydrofolate cyclo-ligase: DSJ_04750.
Tetrahydrofolate <=> 10-Formyltetrahydrofolate. L-Methionyl-tRNA + 10-Formyltetrahydrofolate <=> Tetrahydrofolate + N-Formylmethionyl-tRNA (R03940, EC 2.1.2.9). Catalysed by methionyl-tRNA formyltransferase: DSJ_00355, DSJ_15975.
Tetrahydrofolate <=> 5,10-Methenyltetrahydrofolate. 5'-Phosphoribosylglycinamide + 5,10-Methenyltetrahydrofolate + H2O <=> 5'-Phosphoribosyl-N-formylglycinamide + Tetrahydrofolate (R04326, EC 2.1.2.2). Catalysed by phosphoribosylglycinamide formyltransferase 1: DSJ_07805.
Folate <=> Tetrahydrofolate. Tetrahydrofolate + 2 NADP+ <=> Folate + 2 NADPH + 2 H+ (R00940, EC 1.5.1.3). Catalysed by dihydrofolate reductase: folA.
Dihydrofolate <=> Folate. Dihydrofolate + NADP+ <=> Folate + NADPH + H+ (R02236, EC 1.5.1.3). Catalysed by dihydrofolate reductase: folA.
Thiosulfate <=> Sulfite. Thiosulfate + Cyanide ion <=> Sulfite + Thiocyanate (R01931, EC 2.8.1.1). Catalysed by thiosulfate/3-mercaptopyruvate sulfurtransferase: DSJ_07505; thiosulfate sulfurtransferase: DSJ_01085.
P1,P4-Bis(5'-adenosyl)tetraphosphate <=> ADP. P1,P4-Bis(5'-adenosyl)tetraphosphate + H2O <=> 2 ADP (R00125, EC 3.6.1.41). Catalysed by bis(5'-nucleosyl)-tetraphosphatase (symmetrical): DSJ_06065.
AMP <=> Adenine. AMP + H2O <=> Adenine + D-Ribose 5-phosphate (R00182, EC 3.2.2.4). Catalysed by AMP nucleosidase: DSJ_11760; pyrimidine/purine-5'-nucleotide nucleosidase: DSJ_05050.
Adenosine <=> Adenine. Adenosine + Orthophosphate <=> Adenine + alpha-D-Ribose 1-phosphate (R01561, EC 2.4.2.1). Catalysed by purine-nucleoside phosphorylase: DSJ_20805; purine-nucleoside/S-methyl-5'-thioadenosine phosphorylase / adenosine deaminase: DSJ_05485; purine/pyrimidine-nucleoside phosphorylase: DSJ_05710.
AMP <=> Adenine. AMP + Diphosphate <=> Adenine + 5-Phospho-alpha-D-ribose 1-diphosphate (R00190, EC 2.4.2.7). Catalysed by adenine phosphoribosyltransferase: DSJ_19005.
ATP <=> AMP. ATP + H2O <=> AMP + Diphosphate (R00087, EC 3.6.1.9). Catalysed by nucleoside triphosphate diphosphatase: DSJ_05125.
ATP <=> 3',5'-Cyclic AMP. ATP <=> 3',5'-Cyclic AMP + Diphosphate (R00089, EC 4.6.1.1). Catalysed by adenylate cyclase, class 1: DSJ_22095.
3',5'-Cyclic AMP <=> AMP. 3',5'-Cyclic AMP + H2O <=> AMP (R00191, EC 3.1.4.53). Catalysed by 3',5'-cyclic-AMP phosphodiesterase: DSJ_07735, DSJ_20505.
dATP <=> dADP. dATP + Pyruvate <=> dADP + Phosphoenolpyruvate (R01138, EC 2.7.1.40). Catalysed by pyruvate kinase: DSJ_13000, DSJ_15240.
dADP <=> dAMP. ATP + dAMP <=> ADP + dADP (R01547, EC 2.7.4.3). Catalysed by adenylate kinase: DSJ_18980.
dAMP <=> Deoxyadenosine. dAMP + H2O <=> Deoxyadenosine + Orthophosphate (R02088, EC 3.1.3.5, 3.1.3.89). Catalysed by 5'-nucleotidase: DSJ_08155; 5'/3'-nucleotidase: DSJ_05295; 5'-nucleotidase: DSJ_15645; 5'-deoxynucleotidase: DSJ_17090; 5'-nucleotidase / UDP-sugar diphosphatase: ushA.
Deoxyadenosine <=> Deoxyinosine. Deoxyadenosine + H2O <=> Deoxyinosine + Ammonia (R02556, EC 3.5.4.4). Catalysed by adenosine deaminase: DSJ_13525.
Deoxyadenosine <=> Adenine. Deoxyadenosine + Orthophosphate <=> Adenine + 2-Deoxy-D-ribose 1-phosphate (R02557, EC 2.4.2.1). Catalysed by purine-nucleoside phosphorylase: DSJ_20805.
ATP <=> dATP. ATP + Formate <=> dATP + CO2 + H2O (R11634, EC 1.1.98.6). Catalysed by ribonucleoside-triphosphate reductase (formate): DSJ_04155.
Methanesulfonic acid <=> Sulfite. Methanesulfonic acid + Reduced FMN + Oxygen <=> FMN + Sulfite + H2O + Formaldehyde (R10206, EC 1.14.14.34, 1.14.14.5). Catalysed by FMN reductase: DSJ_09675; alkanesulfonate monooxygenase: DSJ_09665, DSJ_15490.
L-Methionine <=> L-Methionine S-oxide. L-Methionine + Thioredoxin disulfide + H2O <=> L-Methionine S-oxide + Thioredoxin (R02025, EC 1.8.4.14). Catalysed by L-methionine (R)-S-oxide reductase: DSJ_15090.
Cob(I)yrinate a,c diamide <=> Adenosyl cobyrinate a,c diamide. Cob(I)yrinate a,c diamide + ATP <=> Adenosyl cobyrinate a,c diamide + Triphosphate (R05220, EC 2.5.1.17). Catalysed by cob(I)alamin adenosyltransferase: DSJ_14525.
1-(5'-Phosphoribosyl)-5-amino-4-imidazolecarboxamide <=> 5-Amino-4-imidazolecarboxyamide. 1-(5'-Phosphoribosyl)-5-amino-4-imidazolecarboxamide + Diphosphate <=> 5-Amino-4-imidazolecarboxyamide + 5-Phospho-alpha-D-ribose 1-diphosphate (R04378, EC 2.4.2.7). Catalysed by adenine phosphoribosyltransferase: DSJ_19005.
IMP <=> Inosine. ATP + Inosine <=> ADP + IMP (R01131, EC 2.7.1.73). Catalysed by inosine kinase: DSJ_18975.
Hypoxanthine <=> Deoxyinosine. Deoxyinosine + Orthophosphate <=> Hypoxanthine + 2-Deoxy-D-ribose 1-phosphate (R02748, EC 2.4.2.1). Catalysed by purine-nucleoside phosphorylase: DSJ_20805.
IMP <=> Hypoxanthine. IMP + Diphosphate <=> Hypoxanthine + 5-Phospho-alpha-D-ribose 1-diphosphate (R01132, EC 2.4.2.8). Catalysed by hypoxanthine phosphoribosyltransferase: DSJ_06480.
IMP <=> GMP. IMP + Ammonia + NADP+ <=> GMP + NADPH + H+ (R01134, EC 1.7.1.7). Catalysed by GMP reductase: DSJ_06310.
Dimethylallyl diphosphate <=> tRNA containing 6-isopentenyladenosine. Dimethylallyl diphosphate + tRNA adenine <=> Diphosphate + tRNA containing 6-isopentenyladenosine (R01122, EC 2.5.1.75). Catalysed by tRNA dimethylallyltransferase: DSJ_21615.
3-Methyl-2-oxobutanoic acid <=> L-Valine. L-Valine + Pyruvate <=> 3-Methyl-2-oxobutanoic acid + L-Alanine (R01215, EC 2.6.1.66). Catalysed by valine--pyruvate aminotransferase: DSJ_00055; alanine-synthesizing transaminase: DSJ_17085.
2-Oxobutanoate <=> Propanoyl-CoA. 2-Oxobutanoate + CoA <=> Propanoyl-CoA + Formate (R06987, EC 2.3.1.54). Catalysed by formate C-acetyltransferase: DSJ_09505.
alpha-D-Glucose <=> D-Fructose (R00878, EC 5.3.1.5). Catalysed by xylose isomerase: DSJ_02240.
D-Fructose <=> D-Fructose 6-phosphate. ATP + D-Fructose <=> ADP + D-Fructose 6-phosphate (R00760, EC 2.7.1.4). Catalysed by fructokinase: DSJ_03550, DSJ_05700.
D-Fructose 1-phosphate <=> Glycerone phosphate. D-Fructose 1-phosphate <=> Glycerone phosphate + D-Glyceraldehyde (R02568, EC 4.1.2.13). Catalysed by fructose-bisphosphate aldolase, class II: DSJ_04710, DSJ_11730, DSJ_13670, DSJ_20465, DSJ_20470.
D-Fructose 1-phosphate <=> D-Fructose 1,6-bisphosphate. ATP + D-Fructose 1-phosphate <=> ADP + D-Fructose 1,6-bisphosphate (R13203, EC 2.7.1.56). Catalysed by 1-phosphofructokinase: DSJ_16410.
D-Mannose <=> D-Mannose 6-phosphate. Protein N(pi)-phospho-L-histidine + D-Mannose <=> Protein histidine + D-Mannose 6-phosphate (R02630, EC 2.7.1.191). Catalysed by mannose PTS system EIIAB component: DSJ_14980; mannose PTS system EIIC component: DSJ_14985; mannose PTS system EIID component: DSJ_14990.
D-Fructose <=> D-Fructose 1-phosphate. Protein N(pi)-phospho-L-histidine + D-Fructose <=> Protein histidine + D-Fructose 1-phosphate (R03232, EC 2.7.1.202). Catalysed by fructose PTS system EIIA component: DSJ_20450; fructose PTS system EIIB component: DSJ_20455; fructose PTS system EIIBC or EIIC component: DSJ_16405, DSJ_20460.
alpha-D-Glucose <=> beta-D-Glucose (R01602, EC 5.1.3.3). Catalysed by aldose 1-epimerase: DSJ_08475.
beta-D-Glucose <=> beta-D-Glucose 6-phosphate. ATP + beta-D-Glucose <=> ADP + beta-D-Glucose 6-phosphate (R01600, EC 2.7.1.2). Catalysed by glucokinase: DSJ_18170.
beta-D-Glucose <=> beta-D-Glucose 6-phosphate. Polyphosphate + beta-D-Glucose <=> Polyphosphate + beta-D-Glucose 6-phosphate (R02187, EC 2.7.1.63). Catalysed by polyphosphate glucokinase: DSJ_25145.
alpha-D-Glucose 6-phosphate <=> alpha-D-Glucose. Protein N(pi)-phospho-L-histidine + D-Glucose <=> Protein histidine + alpha-D-Glucose 6-phosphate (R02738, EC 2.7.1.199). Catalysed by sugar PTS system EIIA component: DSJ_18350; glucose PTS system EIICB or EIICBA component: DSJ_10705; maltose/glucose PTS system EIICB component: DSJ_14410.
CTP <=> CMP. CTP + H2O <=> CMP + Diphosphate (R00515, EC 3.6.1.9, 3.6.1.-). Catalysed by nucleoside triphosphate diphosphatase: DSJ_05125; nucleoside triphosphate pyrophosphatase: DSJ_21745.
CMP <=> Cytosine. CMP + H2O <=> Cytosine + D-Ribose 5-phosphate (R00510, EC 3.2.2.10). Catalysed by pyrimidine/purine-5'-nucleotide nucleosidase: DSJ_05050.
CMP <=> Cytidine. CMP + H2O <=> Cytidine + Orthophosphate (R00511, EC 3.1.3.5, 3.1.3.-). Catalysed by 5'-nucleotidase: DSJ_08155; 5'/3'-nucleotidase: DSJ_05295; pyrimidine 5'-nucleotidase: DSJ_04455; 5'-nucleotidase / UDP-sugar diphosphatase: ushA.
Cytidine <=> Uridine. Cytidine + H2O <=> Uridine + Ammonia (R01878, EC 3.5.4.5). Catalysed by cytidine deaminase: DSJ_16290.
Uracil <=> Cytosine. Cytosine + H2O <=> Uracil + Ammonia (R00974, EC 3.5.4.1). Catalysed by cytosine/creatinine deaminase: DSJ_00910.
Cytidine <=> Cytosine. Cytidine + Orthophosphate <=> Cytosine + alpha-D-Ribose 1-phosphate (R02296, EC 2.4.2.2). Catalysed by purine/pyrimidine-nucleoside phosphorylase: DSJ_05710.
CMP <=> Cytidine. ATP + Cytidine <=> ADP + CMP (R00513, EC 2.7.1.48). Catalysed by uridine kinase: DSJ_16105.
CMP <=> Cytidine. UTP + Cytidine <=> UDP + CMP (R00516). Catalysed by uridine kinase: DSJ_16105.
CMP <=> Cytidine. GTP + Cytidine <=> GDP + CMP (R00517, EC 2.7.1.48). Catalysed by uridine kinase: DSJ_16105.
CMP <=> Cytidine. dATP + Cytidine <=> dADP + CMP (R01548). Catalysed by uridine kinase: DSJ_16105.
CMP <=> Cytidine. dGTP + Cytidine <=> dGDP + CMP (R02091). Catalysed by uridine kinase: DSJ_16105.
CMP <=> Cytidine. dCTP + Cytidine <=> dCDP + CMP (R02371). Catalysed by uridine kinase: DSJ_16105.
CMP <=> Cytidine. dUTP + Cytidine <=> dUDP + CMP (R02372). Catalysed by uridine kinase: DSJ_16105.
CDP <=> CMP. ATP + CMP <=> ADP + CDP (R00512, EC 2.7.4.25). Catalysed by CMP/dCMP kinase: DSJ_09545.
dCTP <=> dUTP. dCTP + H2O <=> dUTP + Ammonia (R02325, EC 3.5.4.13). Catalysed by dCTP deaminase: DSJ_16100.
dUDP <=> dUMP. ATP + dUMP <=> ADP + dUDP (R02098, EC 2.7.4.9). Catalysed by dTMP kinase: DSJ_10690.
dUTP <=> UTP. UTP + Formate <=> dUTP + CO2 + H2O (R11635, EC 1.1.98.6). Catalysed by ribonucleoside-triphosphate reductase (formate): DSJ_04155.
CTP <=> dCTP. CTP + Formate <=> dCTP + CO2 + H2O (R11636, EC 1.1.98.6). Catalysed by ribonucleoside-triphosphate reductase (formate): DSJ_04155.
L-Serine <=> D-Serine (R00589, EC 5.1.1.10). Catalysed by amino-acid racemase: DSJ_26185.
D-Serine <=> Pyruvate. D-Serine <=> Pyruvate + Ammonia (R00221, EC 4.3.1.18). Catalysed by D-serine dehydratase: DSJ_04990.
L-Serine <=> Dehydroalanine. L-Serine <=> Dehydroalanine + H2O (R00590, EC 4.3.1.17). Catalysed by L-serine dehydratase: DSJ_14965.
L-Serine <=> 5,10-Methylenetetrahydromethanopterin. L-Serine + 5,6,7,8-Tetrahydromethanopterin <=> 5,10-Methylenetetrahydromethanopterin + Glycine + H2O (R09099, EC 2.1.2.1). Catalysed by glycine hydroxymethyltransferase: DSJ_07445.
D-Glycerate <=> 2-Hydroxy-3-oxopropanoate. D-Glycerate + NAD+ <=> 2-Hydroxy-3-oxopropanoate + NADH + H+ (R01745, EC 1.1.1.60). Catalysed by 2-hydroxy-3-oxopropionate reductase: DSJ_05100.
D-Glycerate <=> 2-Hydroxy-3-oxopropanoate. D-Glycerate + NADP+ <=> 2-Hydroxy-3-oxopropanoate + NADPH + H+ (R01747, EC 1.1.1.60). Catalysed by 2-hydroxy-3-oxopropionate reductase: DSJ_05100.
Chitobiose <=> N-Acetyl-D-glucosamine. Chitobiose + H2O <=> 2 N-Acetyl-D-glucosamine (R00022, EC 3.2.1.52). Catalysed by beta-N-acetylhexosaminidase: DSJ_10735; hexosaminidase: DSJ_04160.
Uroporphyrinogen I <=> Coproporphyrinogen I. Uroporphyrinogen I <=> Coproporphyrinogen I + 4 CO2 (R04972, EC 4.1.1.37). Catalysed by uroporphyrinogen decarboxylase: DSJ_01900.
Heme <=> Heme O. Heme + H2O + trans,trans-Farnesyl diphosphate <=> Heme O + Diphosphate (R07411, EC 2.5.1.141). Catalysed by heme o synthase: DSJ_19215.
Hydroxyproline <=> L-1-Pyrroline-3-hydroxy-5-carboxylate. Hydroxyproline + NAD+ <=> L-1-Pyrroline-3-hydroxy-5-carboxylate + NADH + H+ (R03291, EC 1.5.1.2). Catalysed by pyrroline-5-carboxylate reductase: DSJ_05735.
Hydroxyproline <=> L-1-Pyrroline-3-hydroxy-5-carboxylate. Hydroxyproline + NADP+ <=> L-1-Pyrroline-3-hydroxy-5-carboxylate + NADPH + H+ (R03293, EC 1.5.1.2). Catalysed by pyrroline-5-carboxylate reductase: DSJ_05735.
alpha-D-Ribose 1-phosphate <=> D-Ribose 5-phosphate (R01057, EC 5.4.2.2, 5.4.2.7). Catalysed by phosphoglucomutase: DSJ_08215; phosphopentomutase: DSJ_20800.
UMP <=> UTP. UTP + H2O <=> UMP + Diphosphate (R00662, EC 3.6.1.9, 3.6.1.-). Catalysed by nucleoside triphosphate diphosphatase: DSJ_05125; nucleoside triphosphate pyrophosphatase: DSJ_21745; UTP pyrophosphatase: DSJ_21135.
UMP <=> Uridine. UMP + H2O <=> Uridine + Orthophosphate (R00963, EC 3.1.3.5, 3.1.3.-). Catalysed by 5'-nucleotidase: DSJ_08155; 5'/3'-nucleotidase: DSJ_05295; pyrimidine 5'-nucleotidase: DSJ_04455; 5'-nucleotidase / UDP-sugar diphosphatase: ushA.
UMP <=> Uracil. UMP + Diphosphate <=> Uracil + 5-Phospho-alpha-D-ribose 1-diphosphate (R00966, EC 2.4.2.9). Catalysed by uracil phosphoribosyltransferase: DSJ_07795.
UMP <=> Uridine. UTP + Uridine <=> UDP + UMP (R00967). Catalysed by uridine kinase: DSJ_16105.
UMP <=> Uridine. GTP + Uridine <=> GDP + UMP (R00968, EC 2.7.1.48). Catalysed by uridine kinase: DSJ_16105.
UMP <=> Uridine. ITP + Uridine <=> IDP + UMP (R00970). Catalysed by uridine kinase: DSJ_16105.
UMP <=> Uridine. dGTP + Uridine <=> dGDP + UMP (R01880). Catalysed by uridine kinase: DSJ_16105.
UMP <=> Uridine. dTTP + Uridine <=> dTDP + UMP (R02097). Catalysed by uridine kinase: DSJ_16105.
UMP <=> Uridine. dCTP + Uridine <=> dCDP + UMP (R02327). Catalysed by uridine kinase: DSJ_16105.
UMP <=> Uridine. dUTP + Uridine <=> dUDP + UMP (R02332). Catalysed by uridine kinase: DSJ_16105.
UMP <=> Uracil. UMP + H2O <=> Uracil + D-Ribose 5-phosphate (R12955, EC 3.2.2.10). Catalysed by pyrimidine/purine-5'-nucleotide nucleosidase: DSJ_05050.
Riboflavin <=> FMN. FMN + H2O <=> Riboflavin + Orthophosphate (R00548, EC 3.1.3.102, 3.1.3.2). Catalysed by 4-phytase / acid phosphatase: DSJ_05650; FMN hydrolase / 5-amino-6-(5-phospho-D-ribitylamino)uracil phosphatase: DSJ_22070.
Thiamin diphosphate <=> Thiamin monophosphate. Thiamin diphosphate + H2O <=> Thiamin monophosphate + Orthophosphate (R00615, EC 3.6.1.-). Catalysed by ribosome biogenesis GTPase / thiamine phosphate phosphatase: DSJ_21665.
Thiamin diphosphate <=> Thiamin triphosphate. Thiamin diphosphate + ADP <=> Thiamin triphosphate + AMP (R11319, EC 2.7.4.3). Catalysed by adenylate kinase: DSJ_18980.
Inositol 1-phosphate <=> myo-Inositol. Inositol 1-phosphate + H2O <=> myo-Inositol + Orthophosphate (R01185, EC 3.1.3.25). Catalysed by myo-inositol-1(or 4)-monophosphatase: DSJ_05645, DSJ_07475.
myo-Inositol <=> 2,4,6/3,5-Pentahydroxycyclohexanone. myo-Inositol + NAD+ <=> 2,4,6/3,5-Pentahydroxycyclohexanone + NADH + H+ (R01183, EC 1.1.1.18). Catalysed by myo-inositol 2-dehydrogenase / D-chiro-inositol 1-dehydrogenase: DSJ_01300.
2,4,6/3,5-Pentahydroxycyclohexanone <=> 3D-3,5/4-Trihydroxycyclohexane-1,2-dione. 2,4,6/3,5-Pentahydroxycyclohexanone <=> 3D-3,5/4-Trihydroxycyclohexane-1,2-dione + H2O (R02782, EC 4.2.1.44). Catalysed by inosose dehydratase: DSJ_01305.
3D-3,5/4-Trihydroxycyclohexane-1,2-dione <=> 5-Deoxy-D-glucuronate. 3D-3,5/4-Trihydroxycyclohexane-1,2-dione + H2O <=> 5-Deoxy-D-glucuronate (R08603, EC 3.7.1.22). Catalysed by 3D-(3,5/4)-trihydroxycyclohexane-1,2-dione acylhydrolase (decyclizing): DSJ_01295.
5-Deoxy-D-glucuronate <=> 2-Deoxy-5-keto-D-gluconic acid (R08503, EC 5.3.1.30). Catalysed by 5-deoxy-glucuronate isomerase: DSJ_01315.
Menaquinone <=> Menaquinol. Menaquinone + H+ + NADH <=> Menaquinol + NAD+ (R02964, EC 1.6.5.2). Catalysed by NAD(P)H dehydrogenase (quinone): DSJ_19820; NAD(P)H dehydrogenase (quinone): DSJ_09840; NAD(P)H dehydrogenase (quinone): DSJ_20980.
2-Polyprenyl-6-methoxyphenol <=> 2-Polyprenyl-6-methoxy-1,4-benzoquinone. 2-Polyprenyl-6-methoxyphenol + Oxygen <=> 2-Polyprenyl-6-methoxy-1,4-benzoquinone + H2O (R08773, EC 1.14.13.-). Catalysed by 2-octaprenyl-6-methoxyphenol hydroxylase: DSJ_04775.
2-Polyprenyl-6-methoxy-1,4-benzoquinone <=> 2-Polyprenyl-3-methyl-6-methoxy-1,4-benzoquinone. 2-Polyprenyl-6-methoxy-1,4-benzoquinone + S-Adenosyl-L-methionine <=> 2-Polyprenyl-3-methyl-6-methoxy-1,4-benzoquinone + S-Adenosyl-L-homocysteine (R08774). Catalysed by demethylmenaquinone methyltransferase / 2-methoxy-6-polyprenyl-1,4-benzoquinol methylase: DSJ_21925.
2-Polyprenyl-3-methyl-6-methoxy-1,4-benzoquinone <=> 2-Polyprenyl-3-methyl-5-hydroxy-6-methoxy-1,4-benzoquinone. 2-Polyprenyl-3-methyl-6-methoxy-1,4-benzoquinone + Reduced acceptor + Oxygen <=> 2-Polyprenyl-3-methyl-5-hydroxy-6-methoxy-1,4-benzoquinone + Acceptor + H2O (R08775, EC 1.14.13.-). Catalysed by 3-demethoxyubiquinol 3-hydroxylase: ubiF.
Links Ubiquinol and Ubiquinone. 2 Ubiquinol + Oxygen + 4 H+ <=> 2 Ubiquinone + 2 H2O + 4 H+ (R11325, EC 7.1.1.7). Catalysed by cytochrome bd ubiquinol oxidase subunit I: DSJ_08340; cytochrome bd ubiquinol oxidase subunit II: DSJ_08345, DSJ_20995.
Links Ubiquinol and Ubiquinone. 2 Ubiquinol + Oxygen + 8 H+ <=> 2 Ubiquinone + 2 H2O + 8 H+ (R11335, EC 7.1.1.3). Catalysed by cytochrome o ubiquinol oxidase subunit II: DSJ_19195; cytochrome o ubiquinol oxidase subunit I: DSJ_19200.
L-Homocysteine <=> L-Methionine. S-Methyl-L-methionine + L-Homocysteine <=> 2 L-Methionine (R11063, EC 2.1.1.10). Catalysed by homocysteine S-methyltransferase: DSJ_06935.
meso-2,6-Diaminoheptanedioate <=> UDP-N-acetylmuramoyl-L-alanyl-gamma-D-glutamyl-meso-2,6-diaminopimelate. ATP + UDP-N-acetylmuramoyl-L-alanyl-D-glutamate + meso-2,6-Diaminoheptanedioate <=> ADP + Orthophosphate + UDP-N-acetylmuramoyl-L-alanyl-gamma-D-glutamyl-meso-2,6-diaminopimelate (R02788, EC 6.3.2.13). Catalysed by UDP-N-acetylmuramoyl-L-alanyl-D-glutamate--2,6-diaminopimelate ligase: DSJ_06220.
UDP-N-acetylmuramoyl-L-alanyl-gamma-D-glutamyl-meso-2,6-diaminopimelate <=> UDP-N-acetylmuramoyl-L-alanyl-D-glutamyl-6-carboxy-L-lysyl-D-alanyl-D-alanine. ATP + UDP-N-acetylmuramoyl-L-alanyl-gamma-D-glutamyl-meso-2,6-diaminopimelate + D-Alanyl-D-alanine <=> ADP + Orthophosphate + UDP-N-acetylmuramoyl-L-alanyl-D-glutamyl-6-carboxy-L-lysyl-D-alanyl-D-alanine (R04617, EC 6.3.2.10). Catalysed by UDP-N-acetylmuramoyl-tripeptide--D-alanyl-D-alanine ligase: DSJ_06225.
UDP-N-acetylmuramoyl-L-alanyl-D-glutamyl-6-carboxy-L-lysyl-D-alanyl-D-alanine <=> Undecaprenyl-diphospho-N-acetylmuramoyl-L-alanyl-D-glutamyl-meso-2,6-diaminopimeloyl-D-alanyl-D-alanine. UDP-N-acetylmuramoyl-L-alanyl-D-glutamyl-6-carboxy-L-lysyl-D-alanyl-D-alanine + di-trans,poly-cis-Undecaprenyl phosphate <=> UMP + Undecaprenyl-diphospho-N-acetylmuramoyl-L-alanyl-D-glutamyl-meso-2,6-diaminopimeloyl-D-alanyl-D-alanine (R05630, EC 2.7.8.13). Catalysed by phospho-N-acetylmuramoyl-pentapeptide-transferase: DSJ_06230.
Undecaprenyl-diphospho-N-acetylmuramoyl-L-alanyl-D-glutamyl-meso-2,6-diaminopimeloyl-D-alanyl-D-alanine <=> Undecaprenyl-diphospho-N-acetylmuramoyl-(N-acetylglucosamine)-L-alanyl-D-glutamyl-meso-2,6-diaminopimeloyl-D-alanyl-D-alanine. Undecaprenyl-diphospho-N-acetylmuramoyl-L-alanyl-D-glutamyl-meso-2,6-diaminopimeloyl-D-alanyl-D-alanine + UDP-N-acetyl-alpha-D-glucosamine <=> Undecaprenyl-diphospho-N-acetylmuramoyl-(N-acetylglucosamine)-L-alanyl-D-glutamyl-meso-2,6-diaminopimeloyl-D-alanyl-D-alanine + UDP (R05032, EC 2.4.1.227). Catalysed by UDP-N-acetylglucosamine--N-acetylmuramyl-(pentapeptide) pyrophosphoryl-undecaprenol N-acetylglucosamine transferase: DSJ_06245.
UDP-glucose <=> D-Glucose 1-phosphate. UDP-glucose + H2O <=> UMP + D-Glucose 1-phosphate (R00287, EC 3.6.1.9). Catalysed by nucleoside triphosphate diphosphatase: DSJ_05125.
Sucrose <=> D-Glucose + D-Fructose. Sucrose + H2O <=> D-Fructose + D-Glucose (R00801, EC 3.2.1.26). Catalysed by beta-fructofuranosidase: DSJ_03525.
alpha,alpha-Trehalose <=> D-Glucose. alpha,alpha-Trehalose + H2O <=> 2 D-Glucose (R00010, EC 3.2.1.28). Catalysed by alpha,alpha-trehalase: treA (DSJ_11300), DSJ_20955.
UDP-glucose <=> alpha,alpha'-Trehalose 6-phosphate. UDP-glucose + alpha-D-Glucose 6-phosphate <=> UDP + alpha,alpha'-Trehalose 6-phosphate (R02737, EC 2.4.1.15). Catalysed by trehalose 6-phosphate synthase: DSJ_11495, DSJ_15445.
alpha,alpha'-Trehalose 6-phosphate <=> alpha,alpha-Trehalose. alpha,alpha'-Trehalose 6-phosphate + H2O <=> alpha,alpha-Trehalose + Orthophosphate (R02778, EC 3.1.3.12). Catalysed by trehalose 6-phosphate phosphatase: DSJ_15450.
UDP-glucose <=> Cellulose. UDP-glucose + Cellulose <=> UDP + Cellulose (R02889, EC 2.4.1.12). Catalysed by cellulose synthase (UDP-forming): DSJ_22295.
Cellobiose <=> D-Glucose. Cellobiose + H2O <=> 2 D-Glucose (R00306, EC 3.2.1.21). Catalysed by beta-glucosidase: DSJ_08985.
Cellulose <=> Cellodextrin. Cellulose + H2O <=> Cellulose + Cellodextrin (R11307, EC 3.2.1.4). Catalysed by endoglucanase: DSJ_23665.
Cellodextrin <=> Cellobiose. Cellodextrin + (n-2) H2O <=> (n-2) D-Glucose + Cellobiose (R02887, EC 3.2.1.21). Catalysed by beta-glucosidase: DSJ_08985.
Cellodextrin <=> Cellobiose (R11308, EC 3.2.1.4). Catalysed by endoglucanase: DSJ_23665.
beta-D-Glucoside <=> D-Glucose. beta-D-Glucoside + H2O <=> D-Glucose + ROH (R03527, EC 3.2.1.21). Catalysed by beta-glucosidase: DSJ_08985.
D-Glucuronolactone <=> D-Glucarate. D-Glucuronolactone + NAD+ + 2 H2O <=> D-Glucarate + NADH + H+ (R02957, EC 1.2.1.3). Catalysed by aldehyde dehydrogenase (NAD+): DSJ_11560.
5-Dehydro-4-deoxy-D-glucarate <=> 2-Hydroxy-3-oxopropanoate. 5-Dehydro-4-deoxy-D-glucarate <=> Pyruvate + 2-Hydroxy-3-oxopropanoate (R02754, EC 4.1.2.20). Catalysed by 2-dehydro-3-deoxyglucarate aldolase: DSJ_05095.
3-Dehydro-L-gulonate <=> (4R,5S)-4,5,6-Trihydroxy-2,3-dioxohexanoate. 3-Dehydro-L-gulonate + NAD+ <=> (4R,5S)-4,5,6-Trihydroxy-2,3-dioxohexanoate + NADH + H+ (R02637, EC 1.1.1.130). Catalysed by 3-dehydro-L-gulonate 2-dehydrogenase: DSJ_03410.
3-Dehydro-L-gulonate <=> (4R,5S)-4,5,6-Trihydroxy-2,3-dioxohexanoate. 3-Dehydro-L-gulonate + NADP+ <=> (4R,5S)-4,5,6-Trihydroxy-2,3-dioxohexanoate + NADPH + H+ (R02639, EC 1.1.1.130). Catalysed by 3-dehydro-L-gulonate 2-dehydrogenase: DSJ_03410.
